# Cardiolipin Biosynthesis CL(20:2(11Z,14Z)/20:4(5Z,8Z,11Z,14Z)/18:0/20:4(5Z,8Z,11Z,14Z)) (SMP0250157)

Organism: Homo sapiens
Category: Metabolite Pathway / Metabolic

## Summary
Cardiolipin (CL) is an important component of the inner mitochondrial membrane where it constitutes about 20% of the total lipid composition. It is essential for the optimal function of numerous enzymes that are involved in mitochondrial energy metabolism (Wikipedia). Cardiolipin biosynthesis occurs mainly in the mitochondria, but there also exists an alternative synthesis route for CDP-diacylglycerol that takes place in the endoplasmic reticulum. This second route may supplement this pathway. All membrane-localized enzymes are coloured dark green in the image. First, dihydroxyacetone phosphate (or glycerone phosphate) from glycolysis is used by the cytosolic enzyme glycerol-3-phosphate dehydrogenase [NAD(+)] to synthesize sn-glycerol 3-phosphate. Second, the mitochondrial outer membrane enzyme glycerol-3-phosphate acyltransferase esterifies an acyl-group to the sn-1 position of sn-glycerol 3-phosphate to form 1-acyl-sn-glycerol 3-phosphate (lysophosphatidic acid or LPA). Third, the enzyme 1-acyl-sn-glycerol-3-phosphate acyltransferase converts LPA into phosphatidic acid (PA or 1,2-diacyl-sn-glycerol 3-phosphate) by esterifying an acyl-group to the sn-2 position of the glycerol backbone. PA is then transferred to the inner mitochondrial membrane to continue cardiolipin synthesis. Fourth, magnesium-dependent phosphatidate cytidylyltransferase catalyzes the conversion of PA into CDP-diacylglycerol. Fifth, CDP-diacylglycerol--glycerol-3-phosphate 3-phosphatidyltransferase synthesizes phosphatidylglycerophosphate (PGP). Sixth, phosphatidylglycerophosphatase and protein-tyrosine phosphatase dephosphorylates PGP to form phosphatidylglycerol (PG). Last, cardiolipin synthase catalyzes the synthesis of cardiolipin by transferring a phosphatidyl group from a second CDP-diacylglycerol to PG. It requires a divalent metal cation cofactor.

## Reactions among these elements
1. Dihydroxyacetone phosphate + NADH => Glycerol 3-phosphate + NAD; catalysed by Glycerol-3-phosphate dehydrogenase [NAD(+)], cytoplasmic (GPD1)
2. Eicosadienoyl-CoA + Glycerol 3-phosphate => Coenzyme A + LysoPA(20:2(11Z,14Z)/0:0); catalysed by Glycerol-3-phosphate acyltransferase (GPAM)
3. LysoPA(20:2(11Z,14Z)/0:0) + Arachidonyl-CoA => Coenzyme A + PA(20:2(11Z,14Z)/20:4(5Z,8Z,11Z,14Z)); catalysed by 1-Acyl-sn-glycerol-3-phosphate acyltransferase epsilon

## Proteins
Glycerol-3-phosphate dehydrogenase [NAD(+)], cytoplasmic (GPD1, P21695); 1-Acyl-sn-glycerol-3-phosphate acyltransferase epsilon (AGPAT5, Q9NUQ2); Phosphatidate cytidylyltransferase 2 (CDS2, O95674); CDP-diacylglycerol--glycerol-3-phosphate 3-phosphatidyltransferase, mitochondrial (PGS1, Q32NB8); Phosphatidylglycerophosphatase and protein-tyrosine phosphatase 1 (PTPMT1, Q8WUK0); Cardiolipin synthase (CRLS1, Q9UJA2); Glycerol-3-phosphate acyltransferase

## Genes in the diagram
GPAM

## Metabolites
Arachidonyl-CoA; CDP-DG(18:0/20:4(5Z,8Z,11Z,14Z)); Coenzyme A; Cytidine monophosphate; Cytidine triphosphate; Dihydroxyacetone phosphate; Eicosadienoyl-CoA; Glycerol 3-phosphate; Hydrogen Ion; LysoPA(20:2(11Z,14Z)/0:0); NAD; NADH; PA(20:2(11Z,14Z)/20:4(5Z,8Z,11Z,14Z)); PG(16:0/16:0); Phosphate; Pyrophosphate; Water

## References
PMID 16678169, PMID 21173190, PMID 22409430, PMID 16460752, PMID 24549054, PMID 7772607, PMID 14702039, PMID 17974005